Vitamin B6 metabolism in Escherichia coli KTE2
Subsystem of AGORA2 Escherichia coli KTE2, a genome-scale metabolic model of Escherichia coli KTE2, version 2.01. It holds 15 reactions and 19 genes.

- D-Erythrose 4-phosphate + H2O + NAD+ <-> 4-Phospho-D-erythronate + 2 H+ + NADH in the cytosol. Erythrose 4-phosphate dehydrogenase (EC 1.2.1.72), encoded by 1169324.3.2342.peg.
- 4-Phospho-D-erythronate + NAD+ <-> H+ + NADH + 2-Oxo-3-hydroxy-4-phosphobutanoate in the cytosol. Erythronate 4-phosphate (4per) dehydrogenase (EC 1.1.1.290), encoded by 1169324.3.3338_3.peg.
- L-glutamate + 2-Oxo-3-hydroxy-4-phosphobutanoate <-> 2-Oxoglutarate + O-Phospho-4-hydroxy-L-threonine in the cytosol. O-Phospho-4-hydroxy-L-threonine:2-oxoglutarate aminotransferase (EC 2.6.1.52), encoded by 1169324.3.1909.peg.
- H2O + O-Phospho-4-hydroxy-L-threonine -> 4-Hydroxy-L-threonine + phosphate in the cytosol. 4-Hydroxy-L-threonine synthase (EC 4.2.3.1), encoded by WCA_RS17695 or WP_000781055.1.
- NAD+ + O-Phospho-4-hydroxy-L-threonine <-> 2-Amino-3-oxo-4-phosphonooxybutyrate + H+ + NADH in the cytosol. NAD-dependent threonine 4-phosphate dehydrogenase (EC 1.1.1.262), encoded by 1169324.3.711_6.peg.
- 2-Amino-3-oxo-4-phosphonooxybutyrate + H+ -> 3-Amino-2-oxopropyl phosphate + CO2 in the cytosol. 4-hydroxythreonine-4-phosphate dehydrogenase (EC 1.1.1.262), encoded by WCA_RS17465 or WP_000241280.1.
- 3-Amino-2-oxopropyl phosphate + 1-deoxy-D-xylulose 5-phosphate -> 2 H2O + H+ + Pyridoxine 5-phosphate + phosphate in the cytosol. pyridoxine 5-phosphate synthase (EC 2.6.99.2), encoded by 1169324.3.3565.peg.
- O2 + Pyridoxine 5-phosphate -> Hydrogen peroxide + Pyridoxal 5-phosphate in the cytosol. Pyridoxine 5-Phosphate Oxidase (EC 1.4.3.5), encoded by 1169324.3.2599.peg.
- H2O + Pyridoxal 5-phosphate -> phosphate + Pyridoxal in the cytosol. Pyridoxal 5-Phosphate Phosphatase (EC 3.1.3.74), encoded by 1169324.3.1703_16.peg.
- ATP + Pyridoxal -> ADP + H+ + Pyridoxal 5-phosphate in the cytosol. Pyridoxal Kinase (EC 2.7.1.35), encoded by 1169324.3.2597_11.peg or 1169324.3.3418_11.peg.
- NAD+ + Pyridoxine 5-phosphate -> H+ + NADH + Pyridoxal 5-phosphate in the cytosol. pyridoxine 5-phosphate oxidase (anaerboic (EC 1.4.3.5), no gene assigned.
- NAD+ + O-Phospho-4-hydroxy-L-threonine <-> 3-Amino-2-oxopropyl phosphate + CO2 + NADH in the cytosol. 4-(phosphonooxy)threonine:NAD oxidoreductase, encoded by WCA_RS17465 or WP_000241280.1.
- ATP + Pyridoxamine -> ADP + H+ + Pyridoxamine 5-phosphate in the cytosol. Pyridoxamine Kinase (EC 2.7.1.35), encoded by (WCA_RS08530 or WCA_RS04560 or WP_001302086.1) or (WCA_RS17700 or WP_000241652.1).
- H2O + O2 + Pyridoxamine 5-phosphate -> Hydrogen peroxide + Ammonium + Pyridoxal 5-phosphate in the cytosol. Pyridoxamine 5-Phosphate Oxidase (EC 1.4.3.5), encoded by WCA_RS08520.
- ATP + Pyridoxine -> ADP + H+ + Pyridoxine 5-phosphate in the cytosol. Pyridoxine Kinase (EC 2.7.1.35), encoded by (WCA_RS08530 or WCA_RS04560 or WP_001302086.1) or (WCA_RS17700 or WP_000241652.1).